blankName (saracardoso/Metabolic_Models): Glycosphingolipid metabolism
Organism: Homo sapiens
21 reactions and 78 genes.

1. MAR00787, EC 3.2.1.45
   glucosylceramide pool + H2O -> ceramide pool + glucose  (lysosome)
   Genes: GBA1 or SAPCD1

2. MAR00794, EC 3.1.6.2
   dehydroepiandrosterone sulfate + H2O -> dehydroepiandrosterone + H+ + sulfate  (cytosol)
   Genes: STS Closed in the default model.

3. MAR00797, EC 3.1.4.12
   H2O + SM pool -> ceramide pool + H+ + phosphocholine  (lysosome)
   Genes: SMPD3 or SMPD2 or SMPD4 or SMPD1 or ENPP7 Closed in the default model.

4. MAR00808, EC 3.2.1.52
   globoside + H2O -> globotriaosylceramide + N-acetylgalactosamine  (lysosome)
   Genes: HEXB or HEXD or HEXA

5. MAR00804, EC 3.2.1.52
   globotriaosylceramide + H2O -> galactose + LacCer pool  (lysosome)
   Genes: HEXB or HEXD or HEXA

6. MAR00832, EC 3.2.1.23
   GM1 + H2O -> galactose + GM2  (lysosome)
   Genes: LCT and GLB1L and GLB1 and TMPPE Closed in the default model.

7. MAR00835
   GM2 + GM2A -> GM2A-GM2  (lysosome)
   Genes: GM2A

8. MAR00836, EC 3.2.1.52
   GM2A-GM2 + H2O -> GM2A + GM3 + N-acetylgalactosamine  (lysosome)
   Genes: HEXB or HEXD or HEXA

9. MAR00826, EC 3.2.1.18
   GM3 + H2O -> LacCer pool + N-acetylneuraminate  (lysosome)
   Genes: NEU2 or NEU3 or NEU4 or NEU1

10. MAR00914, EC 3.2.1.46
   H2O + psychosine -> galactose + sphingosine  (lysosome)
   Genes: GALC
   Evidence: PMID 8281145

11. MAR00919, EC 2.4.1.45
   ceramide pool + UDP-galactose -> D-galactosyl-N-acylsphingosine + H+ + UDP  (cytosol)
   Genes: UGT8
   Evidence: PMID 9125199, 423891, 423891, 423891, 9125199, 9125199

12. MAR00924, EC 2.4.1.-
   D-galactosyl-N-acylsphingosine + UDP-galactose -> digalactosylceramide + H+ + UDP  (cytosol)
   Genes: GLT8D1 or B4GALT7 or PIGV or PIGB or POMGNT1 or B4GALT1 or UGGT2 or GALNTL5 or GALNT7 or B4GALT2 or A4GNT or B4GALT6 or PIGZ or GLT8D2 or B4GALT4 or GCNT7 or STT3A or UGGT1 or B4GALNT3 or PIGM or OGT or GBGT1 or B3GNT7 or B4GALT5 or B4GALT3 or B3GALT2 or B3GALNT2 or POGLUT1 or STT3B or B4GALNT2 or MGAT5B or B3GNT2 or B3GALT1 or FUT9 or POFUT3 or QTGAL or B3GNT4 or B3GNT5 or B3GNT8 or B3GNT3 or FUT7 or B4GALNT4 or B3GALT5 or B3GLCT or ALG1L1P or FUT4 or POFUT4 or B3GNT6 or GLT6D1 or MGAT4D or B3GNT9 or ALG1L2
   Evidence: PMID 7930586, 7930586, 7930586

13. MAR00920, EC 2.4.1.45
   ceramide pool + UDP-galactose -> D-galactosyl-N-acylsphingosine + H+ + UDP  (Golgi apparatus)
   Genes: UGT8
   Evidence: PMID 9125199, 423891, 423891, 423891, 9125199, 9125199 Closed in the default model.

14. MAR00925, EC 2.4.1.-
   D-galactosyl-N-acylsphingosine + UDP-galactose -> digalactosylceramide + H+ + UDP  (Golgi apparatus)
   Genes: GLT8D1 or B4GALT7 or PIGV or PIGB or POMGNT1 or B4GALT1 or UGGT2 or GALNTL5 or GALNT7 or B4GALT2 or A4GNT or B4GALT6 or PIGZ or GLT8D2 or B4GALT4 or GCNT7 or STT3A or UGGT1 or B4GALNT3 or PIGM or OGT or GBGT1 or B3GNT7 or B4GALT5 or B4GALT3 or B3GALT2 or B3GALNT2 or POGLUT1 or STT3B or B4GALNT2 or MGAT5B or B3GNT2 or B3GALT1 or FUT9 or POFUT3 or QTGAL or B3GNT4 or B3GNT5 or B3GNT8 or B3GNT3 or FUT7 or B4GALNT4 or B3GALT5 or B3GLCT or ALG1L1P or FUT4 or POFUT4 or B3GNT6 or GLT6D1 or MGAT4D or B3GNT9 or ALG1L2
   Evidence: PMID 7930586, 7930586, 7930586 Closed in the default model.

15. MAR00921, EC 2.4.1.45
   ceramide pool + UDP-galactose -> D-galactosyl-N-acylsphingosine + H+ + UDP  (endoplasmic reticulum)
   Genes: UGT8
   Evidence: PMID 9125199, 423891, 423891, 423891, 9125199, 9125199 Closed in the default model.

16. MAR00926, EC 2.4.1.-
   glucosylceramide pool + UDP-galactose -> H+ + LacCer pool + UDP  (cytosol)
   Genes: GLT8D1 or B4GALT7 or PIGV or PIGB or POMGNT1 or B4GALT1 or UGGT2 or GALNTL5 or GALNT7 or B4GALT2 or A4GNT or B4GALT6 or PIGZ or GLT8D2 or B4GALT4 or GCNT7 or STT3A or UGGT1 or B4GALNT3 or PIGM or OGT or GBGT1 or B3GNT7 or B4GALT5 or B4GALT3 or B3GALT2 or B3GALNT2 or POGLUT1 or STT3B or B4GALNT2 or MGAT5B or B3GNT2 or B3GALT1 or FUT9 or POFUT3 or QTGAL or B3GNT4 or B3GNT5 or B3GNT8 or B3GNT3 or FUT7 or B4GALNT4 or B3GALT5 or B3GLCT or ALG1L1P or FUT4 or POFUT4 or B3GNT6 or GLT6D1 or MGAT4D or B3GNT9 or ALG1L2
   Evidence: PMID 11172001, 11172001, 11172001 Closed in the default model.

17. N-Acylsphingosine Galactosyltransferase (MAR03248), EC 2.4.1.47
   UDP-galactose + ceramide pool -> H+ + UDP + D-galactosyl-N-acylsphingosine  (extracellular)
   Evidence: PMID 423891, 9125199 Closed in the default model.

18. N-Acylsphingosine Galactosyltransferase (MAR03249), EC 2.4.1.47
   UDP-galactose + ceramide pool -> H+ + UDP + D-galactosyl-N-acylsphingosine  (nucleus)
   Evidence: PMID 423891, 9125199 Closed in the default model.

19. MAR00790, EC 3.1.6.8
   H2O + sulfatide -> D-galactosyl-N-acylsphingosine + H+ + sulfate  (lysosome)
   Genes: ARSD or ARSA or ARSL Closed in the default model.

20. MAR00792, EC 2.8.2.11
   D-galactosyl-N-acylsphingosine + PAPS -> H+ + PAP + sulfatide  (lysosome)
   Genes: GAL3ST1 Closed in the default model.

21. MAR00793, EC 3.2.1.46
   D-galactosyl-N-acylsphingosine + H2O -> ceramide pool + glucose  (lysosome)
   Genes: GALC